One subsystem of 2702.423 (emmamglass/bacterialvaginosis_interactions), a genome-scale metabolic model of Gardnerella vaginalis: 20 reactions and 2 genes.
The model file names no subsystems; reactions are grouped by the subsystem or pathway that their identifiers have in BiGG, VMH, KEGG or MetaCyc, so a group may be only a fragment of its pathway.
Identifiers like gvg:HMPREF0421_20841 are KEGG genes, often of other species, which seem to stand in for this genome's matching genes.

1. Trichloroethanol:NAD+ oxidoreductase, EC 1.1.1.1
   Chloral hydrate + NADH + H+ ⇌ Trichloroethanol + H2O + NAD  (cytosol)
   Genes: gvg:HMPREF0421_20841

2. glutathione-S-transferase, EC 2.5.1.18
   GSH + 2,3-Epoxyaflatoxin B1 ⇌ Aflatoxin B1exo-8,9-epoxide-GSH  (cytosol)
   Genes: abs:AZOBR_p1130155

3. 1,1-Dichloroethylene-Epoxide:Glutathione S-(Chloroepoxyethyl)Transferase [2-(S-Glutathionyl)Acetyl-Chloride-Forming], EC 2.5.1.18
   2,2-Dichlorooxirane + GSH ⇌ 2-(S-Glutathionyl)acetyl chloride + Cl- + H+  (cytosol)
   Genes: abs:AZOBR_p1130155

4. Trichloroethene:Glutathione S-(1,2-Dichlorovinyl)Transferase, EC 2.5.1.18
   TCE + GSH ⇌ DCVG + H+ + Cl-  (cytosol)
   Genes: abs:AZOBR_p1130155

5. 2-(S-Glutathionyl)Acetyl-Chloride:Glutathione 2-(S-Glutathionyl)Acetyltransferase, EC 2.5.1.18
   GSH + 2-(S-Glutathionyl)acetyl chloride ⇌ 2-(S-Glutathionyl)acetyl glutathione + H+ + Cl-  (cytosol)
   Genes: abs:AZOBR_p1130155

6. Chloroacetyl-Chloride:Glutathione S-Chloroacetyltransferase, EC 2.5.1.18
   Chloroacetyl chloride + GSH ⇌ S-(2-Chloroacetyl)glutathione + H+ + Cl-  (cytosol)
   Genes: abs:AZOBR_p1130155

7. 1-Nitro-5-Hydroxy-6-Glutathionyl-5,6-Dihydronaphthalene Glutathione-Lyase (Epoxide-Forming), EC 2.5.1.18
   1-Nitronaphthalene-5,6-oxide + GSH ⇌ 1-Nitro-5-hydroxy-6-glutathionyl-5,6-dihydronaphthalene  (cytosol)
   Genes: abs:AZOBR_p1130155

8. 1-Nitro-7-Hydroxy-8-Glutathionyl-7,8-Dihydronaphthalene Glutathione-Lyase (Epoxide-Forming), EC 2.5.1.18
   1-Nitronaphthalene-7,8-oxide + GSH ⇌ 1-Nitro-7-hydroxy-8-glutathionyl-7,8-dihydronaphthalene  (cytosol)
   Genes: abs:AZOBR_p1130155

9. 2,3-Dihydro-2-S-Glutathionyl-3-Hydroxy Bromobenzene Glutathione-Lyase (Epoxide-Forming), EC 2.5.1.18
   Bromobenzene-2,3-oxide + GSH ⇌ 2,3-Dihydro-2-S-glutathionyl-3-hydroxy bromobenzene  (cytosol)
   Genes: abs:AZOBR_p1130155

10. 7,8-dihydro-7-hydroxy-8-S-glutathionyl-benzo[a]pyrene hydrolase, EC 2.5.1.18
   Benzo[a]pyrene-cis-7,8-dihydrodiol + GSH ⇌ 7,8-Dihydro-7-hydroxy-8-S-glutathionyl-benzo[a]pyrene + H2O  (cytosol)
   Genes: abs:AZOBR_p1130155

11. (1S)-Hydroxy-(2S)-Glutathionyl-1,2-Dihydronaphthalene Glutathione-Lyase (Epoxide-Forming), EC 2.5.1.18
   (1S,2R)-Naphthalene epoxide + GSH ⇌ (1S)-Hydroxy-(2S)-glutathionyl-1,2-dihydronaphthalene  (cytosol)
   Genes: abs:AZOBR_p1130155

12. S-(2,2-Dichloro-1-Hydroxy)Ethyl-Glutathione 2,2-Dichloroacetaldehyde-Lyase (Glutathione-Forming), EC 2.5.1.18
   2,2-Dichloroacetaldehyde + GSH ⇌ S-(2,2-Dichloro-1-hydroxy)ethyl glutathione  (cytosol)
   Genes: abs:AZOBR_p1130155

13. 4,5-Dihydro-4-Hydroxy-5-S-Glutathionyl-Benzo[A]Pyrene Glutathione-Lyase (Epoxide-Forming), EC 2.5.1.18
   Benzo[a]pyrene-4,5-oxide + GSH ⇌ 4,5-Dihydro-4-hydroxy-5-S-glutathionyl-benzo[a]pyrene  (cytosol)
   Genes: abs:AZOBR_p1130155

14. 2-Bromoacetaldehyde:Glutathione S-(Formylmethyl)Transferase, EC 2.5.1.18
   2-Bromoacetaldehyde + GSH ⇌ HBr + S-(Formylmethyl)glutathione + H+  (cytosol)
   Genes: abs:AZOBR_p1130155

15. 1,2-Dibromoethane:Glutathione Ethylenetransferase, EC 2.5.1.18
   1,2-Dibromoethane + GSH ⇌ Glutathione episulfonium ion + H+ + 2 HBr  (cytosol)
   Genes: abs:AZOBR_p1130155

16. (1R)-Glutathionyl-(2R)-Hydroxy-1,2-Dihydronaphthalene Glutathione-Lyase (Epoxide-Forming), EC 2.5.1.18
   GSH + (1S,2R)-Naphthalene epoxide ⇌ (1R)-Glutathionyl-(2R)-hydroxy-1,2-dihydronaphthalene  (cytosol)
   Genes: abs:AZOBR_p1130155

17. 3,4-Dihydro-3-Hydroxy-4-S-Glutathionyl Bromobenzene Glutathione-Lyase (Epoxide-Forming), EC 2.5.1.18
   Bromobenzene-3,4-oxide + GSH ⇌ 3,4-Dihydro-3-hydroxy-4-S-glutathionyl bromobenzene  (cytosol)
   Genes: abs:AZOBR_p1130155

18. 1-Nitro-5-Glutathionyl-6-Hydroxy-5,6-Dihydronaphthalene Glutathione-Lyase (Epoxide-Forming), EC 2.5.1.18
   GSH + 1-Nitronaphthalene-5,6-oxide ⇌ 1-Nitro-5-glutathionyl-6-hydroxy-5,6-dihydronaphthalene  (cytosol)
   Genes: abs:AZOBR_p1130155

19. (1R)-Hydroxy-(2R)-Glutathionyl-1,2-Dihydronaphthalene Glutathione-Lyase (Epoxide-Forming), EC 2.5.1.18
   (1R,2S)-Naphthalene epoxide + GSH ⇌ (1R)-Hydroxy-(2R)-glutathionyl-1,2-dihydronaphthalene  (cytosol)
   Genes: abs:AZOBR_p1130155

20. 1-Nitro-7-Glutathionyl-8-Hydroxy-7,8-Dihydronaphthalene Glutathione-Lyase (Epoxide-Forming), EC 2.5.1.18
   GSH + 1-Nitronaphthalene-7,8-oxide ⇌ 1-Nitro-7-glutathionyl-8-hydroxy-7,8-dihydronaphthalene  (cytosol)
   Genes: abs:AZOBR_p1130155

Subsystem: Metabolism of xenobiotics by cytochrome P450